trehalose degradation V in an organism or community that the file does not name
Subsystem of L_lactis_3A (DriesClose/Validation-PaRMMoSaHN), a genome-scale metabolic model of an organism or community that the file does not name. It holds 9 reactions and 4 genes.

- Ribose 1-phosphate <=> ribose-5-phosphate in the cytosol. D-Ribose 1,5-phosphomutase (EC 5.4.2.7, 2.7.5.6), encoded by EABAIN_05320.
- beta-D-Glucose + ATP => H+ + ADP + beta-D-Glucose 6-phosphate in the cytosol. ATP:beta-D-glucose 6-phosphotransferase (EC 2.7.1.1, 2.7.1.2), encoded by EABAIN_11245.
- Glucose-1-phosphate <=> beta-D-Glucose 6-phosphate in the cytosol. alpha-D-glucose 1,6-phosphomutase (EC 5.4.2.2, 2.7.5.1), no gene assigned.
- alpha-D-Hexose 1-phosphate <=> alpha-D-Hexose 6-phosphate in the cytosol. alpha-D-Hexose 1-phosphate 1,6-phosphomutase (EC 5.4.2.2, 2.7.5.1), no gene assigned.
- Phosphate + TRHL => D-Glucose + Glucose-1-phosphate in the cytosol. alpha,alpha-trehalose:phosphate alpha-D-glucosyltransferase (EC 2.4.1.231), encoded by EABAIN_02355 or EABAIN_09045.
- D-Glucose + ATP => H+ + ADP + D-glucose-6-phosphate in the cytosol. ATP:D-glucose 6-phosphotransferase (EC 2.7.1.1, 2.7.1.2), encoded by EABAIN_11245.
- Glucose-1-phosphate <=> D-glucose-6-phosphate in the cytosol. alpha-D-Glucose 1-phosphate 1,6-phosphomutase (EC 5.4.2.2, 2.7.5.1), no gene assigned.
- Ribose 1-phosphate <=> alpha-D-Ribose 5-phosphate in the cytosol. D-Ribose 1,5-phosphomutase (EC 5.4.2.7, 2.7.5.6), encoded by EABAIN_05320.
- ATP + ALPHA-D-GLUCOSE => H+ + ADP + 6-O-phosphonato-alpha-D-glucopyranose in the cytosol. ATP:alpha-D-glucose 6-phosphotransferase (EC 2.7.1.1, 2.7.1.2), encoded by EABAIN_11245.